GCA_000010425.1 (dienerlab/2026_strain_course): photorespiration II
Organism: an organism or community that the file does not name
6 reactions and 6 genes.

reaction | equation | compartment | EC | gene rule | PMID
rxn00980_c0: 2-Phosphoglycolate phosphohydrolase | H2O + 2-Phosphoglycolate => Phosphate + Glycolate | cytosol | 3.1.3.18 | AP009256_1_1597 | -
rxn08647_c0: ATP:(R)-glycerate 2-phosphotransferase | ATP + Glycerate => H+ + ADP + 2-Phospho-D-glycerate | cytosol | 2.7.1.165 | AP009256_1_1243 | -
rxn01106_c0: 2-Phospho-D-glycerate 2,3-phosphomutase | 2-Phospho-D-glycerate <=> 3-Phosphoglycerate | cytosol | 5.4.2.11 | AP009256_1_389 | -
rxn00692_c0: 5,10-Methylenetetrahydrofolate:glycine hydroxymethyltransferase | H2O + Glycine + 5-10-Methylenetetrahydrofolate <=> L-Serine + Tetrahydrofolate | cytosol | 2.1.2.1 | AP009256_1_939 | -
rxn15964_c0: 5,10-methylenetetrahydromethanopterin:glycine hydroxymethyltransferase | L-Serine + H4MPT => H2O + Glycine + 5,10-Methylenetetrahydromethanopterin | cytosol | 2.1.2.1 | AP009256_1_939 | - Closed in the default model.
rxn00908_c0: glycine synthase | NAD + Glycine + Tetrahydrofolate => CO2 + NADH + NH3 + 5-10-Methylenetetrahydrofolate | cytosol | 1.8.1.4 | AP009256_1_1396 or AP009256_1_982 | -